One subsystem of AGORA2 Escherichia coli KTE9, a genome-scale metabolic model of Escherichia coli KTE9, version 2.01: 18 reactions and 10 genes.

1. Hydrolysis of L-alanyl-L-aspartate, EC 3.4.11.23
   L-alanyl-L-aspartate + Water ⇌ L-alanine + L-aspartate  (cytosol)
   Genes: (WP_001018194.1 or WCK_RS18620) or WCK_RS20045 or WCK_RS07340 or WCK_RS14705 or WCK_RS18190 or WCK_RS15225 or (WP_001578812.1 or WCK_RS06430) or (WCK_RS19855 or WCK_RS15225)
   MetaNetX MNXR63966

2. Hydrolysis of L-alanyl-L-glutamine, EC 3.4.11.23
   L-alanyl-L-glutamine + Water ⇌ L-alanine + L-glutamine  (cytosol)
   Genes: (WP_001018194.1 or WCK_RS18620) or WCK_RS20045 or WCK_RS07340 or WCK_RS14705 or WCK_RS18190 or WCK_RS15225 or (WCK_RS06430 or WP_001578812.1) or (WCK_RS19855 or WCK_RS15225)
   MetaNetX MNXR63967

3. Hydrolysis of L-alanyl-L-glutamate, EC 3.4.11.23
   L-alanyl-L-glutamate + Water ⇌ L-alanine + L-glutamate  (cytosol)
   Genes: (WP_001018194.1 or WCK_RS18620) or WCK_RS20045 or WCK_RS07340 or WCK_RS14705 or WCK_RS18190 or WCK_RS15225 or (WP_001578812.1 or WCK_RS06430) or (WCK_RS19855 or WCK_RS15225)
   MetaNetX MNXR46338

4. Hydrolysis of L-alanylglycine, EC 3.4.11.23
   L-alanylglycine + Water ⇌ L-alanine + Glycine  (cytosol)
   Genes: (WCK_RS18620 or WP_001018194.1) or WCK_RS20045 or WCK_RS07340 or WCK_RS14705 or WCK_RS18190 or WCK_RS15225 or (WCK_RS06430 or WP_001578812.1) or (WCK_RS19855 or WCK_RS15225)
   MetaNetX MNXR63968

5. Hydrolysis of L-alanyl-L-histidine, EC 3.4.11.23
   L-alanyl-L-histidine + Water ⇌ L-alanine + L-histidine  (cytosol)
   Genes: (WP_001018194.1 or WCK_RS18620) or WCK_RS20045 or WCK_RS07340 or WCK_RS14705 or WCK_RS18190 or WCK_RS15225 or (WCK_RS06430 or WP_001578812.1) or (WCK_RS19855 or WCK_RS15225)
   MetaNetX MNXR63969

6. Hydrolysis of L-alanyl-L-leucine, EC 3.4.11.23
   L-alanyl-L-leucine + Water ⇌ L-alanine + L-leucine  (cytosol)
   Genes: (WCK_RS18620 or WP_001018194.1) or WCK_RS20045 or WCK_RS07340 or WCK_RS14705 or WCK_RS18190 or WCK_RS15225 or (WCK_RS06430 or WP_001578812.1) or (WCK_RS19855 or WCK_RS15225)
   MetaNetX MNXR14387

7. Hydrolysis of L-alanyl-L-threonine, EC 3.4.11.23
   L-alanyl-L-threonine + Water ⇌ L-alanine + L-threonine  (cytosol)
   Genes: (WCK_RS18620 or WP_001018194.1) or WCK_RS20045 or WCK_RS07340 or WCK_RS14705 or WCK_RS18190 or WCK_RS15225 or (WP_001578812.1 or WCK_RS06430) or (WCK_RS19855 or WCK_RS15225)
   MetaNetX MNXR80879

8. Hydrolysis of L-methionyl-L-alanine, EC 3.4.11.23
   Water + L-methionyl-L-alanine ⇌ L-alanine + L-methionine  (cytosol)
   Genes: (WCK_RS18620 or WP_001018194.1) or WCK_RS20045 or WCK_RS07340 or WCK_RS14705 or WCK_RS18190 or WCK_RS15225 or (WP_001578812.1 or WCK_RS06430) or (WCK_RS15225 or WCK_RS19855)
   MetaNetX MNXR80876

9. Hydrolysis of Glycyl-L-methionine, EC 3.4.11.23
   Glycyl-L-methionine + Water ⇌ Glycine + L-methionine  (cytosol)
   Genes: (WP_001018194.1 or WCK_RS18620) or WCK_RS20045 or WCK_RS07340 or WCK_RS14705 or WCK_RS18190 or WCK_RS15225 or (WP_001578812.1 or WCK_RS06430) or (WCK_RS15225 or WCK_RS19855)
   MetaNetX MNXR63965

10. Hydrolysis of Glycyl-L-asparagine, EC 3.4.11.23
   Glycyl-L-asparagine + Water ⇌ L-asparagine + Glycine  (cytosol)
   Genes: (WP_001018194.1 or WCK_RS18620) or WCK_RS20045 or WCK_RS07340 or WCK_RS14705 or WCK_RS18190 or WCK_RS15225 or (WP_001578812.1 or WCK_RS06430) or (WCK_RS19855 or WCK_RS15225)
   MetaNetX MNXR63971

11. Hydrolysis of Glycyl-L-aspartate, EC 3.4.11.23
   Glycyl-L-aspartate + Water ⇌ L-aspartate + Glycine  (cytosol)
   Genes: (WCK_RS18620 or WP_001018194.1) or WCK_RS20045 or WCK_RS07340 or WCK_RS14705 or WCK_RS18190 or WCK_RS15225 or (WP_001578812.1 or WCK_RS06430) or (WCK_RS15225 or WCK_RS19855)
   MetaNetX MNXR63975

12. Hydrolysis of Glycyl-L-glutamine, EC 3.4.11.23
   Glycyl-L-glutamine + Water ⇌ L-glutamine + Glycine  (cytosol)
   Genes: (WP_001018194.1 or WCK_RS18620) or WCK_RS20045 or WCK_RS07340 or WCK_RS14705 or WCK_RS18190 or WCK_RS15225 or (WP_001578812.1 or WCK_RS06430) or (WCK_RS19855 or WCK_RS15225)
   MetaNetX MNXR63972

13. Hydrolysis of Glycyl-L-glutamate, EC 3.4.11.23
   Glycyl-L-glutamate + Water ⇌ L-glutamate + Glycine  (cytosol)
   Genes: (WP_001018194.1 or WCK_RS18620) or WCK_RS20045 or WCK_RS07340 or WCK_RS14705 or WCK_RS18190 or WCK_RS15225 or (WCK_RS06430 or WP_001578812.1) or (WCK_RS15225 or WCK_RS19855)
   MetaNetX MNXR63973

14. Hydrolysis of Glycylleucine, EC 3.4.11.2
   Glycylleucine + Water ⇌ Glycine + L-leucine  (cytosol)
   Genes: (WP_001018194.1 or WCK_RS18620) or WCK_RS20045 or WCK_RS07340 or WCK_RS14705 or WCK_RS18190 or WCK_RS15225 or (WCK_RS06430 or WP_001578812.1) or (WCK_RS15225 or WCK_RS19855)
   MetaNetX MNXR100349

15. Hydrolysis of Glycylphenylalanine, EC 3.4.11.2
   Glycylphenylalanine + Water ⇌ Glycine + L-phenylalanine  (cytosol)
   Genes: (WCK_RS18620 or WP_001018194.1) or WCK_RS20045 or WCK_RS07340 or WCK_RS14705 or WCK_RS18190 or WCK_RS15225 or (WP_001578812.1 or WCK_RS06430) or (WCK_RS19855 or WCK_RS15225)
   MetaNetX MNXR100357

16. Hydrolysis of Prolylglycine, EC 3.4.13.18
   Glycylproline + Water ⇌ Glycine + L-proline  (cytosol)
   Genes: (WP_001018194.1 or WCK_RS18620) or WCK_RS20045 or WCK_RS07340 or WCK_RS14705 or WCK_RS18190 or WCK_RS15225 or (WCK_RS06430 or WP_001578812.1) or (WCK_RS15225 or WCK_RS19855)
   MetaNetX MNXR100360

17. Hydrolysis of Glycyl-L-tyrosine, EC 3.4.11.23
   Glycyl-L-tyrosine + Water ⇌ Glycine + L-tyrosine  (cytosol)
   Genes: (WP_001018194.1 or WCK_RS18620) or WCK_RS20045 or WCK_RS07340 or WCK_RS14705 or WCK_RS18190 or WCK_RS15225 or (WCK_RS06430 or WP_001578812.1) or (WCK_RS15225 or WCK_RS19855)
   MetaNetX MNXR29607

18. Gly-Cys aminopeptidase
   Gly-Cys + Water → L-cysteine + Glycine  (cytosol)
   Genes: (WCK_RS18620 or WP_001018194.1) or WCK_RS20045 or WCK_RS07340 or WCK_RS14705 or WCK_RS18190 or WCK_RS15225 or (WP_001578812.1 or WCK_RS06430) or (WCK_RS19855 or WCK_RS15225)
   MetaNetX MNXR29604

Subsystem: Peptide metabolism